One subsystem of Path2Models BMID000000142286, a genome-scale metabolic model of Chlamydia trachomatis serovar E (strain E/150): 18 reactions and 20 genes.
The model assigns no subsystems; reactions are grouped by the KEGG pathway of their KEGG reaction, so a group may be only a fragment of its pathway. Arrows are two-way because the pipeline did not curate directions.

1. D-fructose-1,6-bisphosphate D-glyceraldehyde-3-phosphate-lyase (glycerone-phosphate-forming), EC 4.1.2.13
   D-fructofuranose 1,6-bisphosphate(4-) ⇌ D-glyceraldehyde 3-phosphate + glycerone phosphate  (intracellular)
   Genes: E150_01115 or MetaCyc_GJU4_226_MONOMER

2. D-glyceraldehyde-3-phosphate:NAD+ oxidoreductase (phosphorylating), EC 1.2.1.12, 1.2.1.13, 1.2.1.59
   H(+) + NADH(2-) + 3-phosphonato-D-glyceroyl phosphate(4-) ⇌ D-glyceraldehyde 3-phosphate + NAD(+) + phosphate  (intracellular)
   Genes: E150_02680

3. D-glyceraldehyde-3-phosphate aldose-ketose-isomerase, EC 5.3.1.1
   glycerone phosphate ⇌ D-glyceraldehyde 3-phosphate  (intracellular)
   Genes: E150_01715 or MetaCyc_GJU4_346_MONOMER

4. Sedoheptulose-7-phosphate:D-glyceraldehyde-3-phosphate glycolaldehyde transferase, EC 2.2.1.1
   sedoheptulose 7-phosphate(2-) + D-glyceraldehyde 3-phosphate ⇌ D-xylulose 5-phosphate(2-) + D-ribose 5-phosphate  (intracellular)
   Genes: E150_04000 or MetaCyc_GJU4_798_MONOMER

5. D-ribose-5-phosphate aldose-ketose-isomerase, EC 5.3.1.20, 5.3.1.6
   D-ribulose 5-phosphate(2-) ⇌ D-ribose 5-phosphate  (intracellular)
   Genes: E150_01105 or MetaCyc_GJU4_224_MONOMER

6. D-Ribulose-5-phosphate 3-epimerase, EC 5.1.3.1
   D-xylulose 5-phosphate(2-) ⇌ D-ribulose 5-phosphate(2-)  (intracellular)
   Genes: E150_00640 or MetaCyc_GJU4_125_MONOMER

7. D-Fructose 6-phosphate:D-glyceraldehyde-3-phosphate glycolaldehyde transferase, EC 2.2.1.1
   D-xylulose 5-phosphate(2-) + D-erythrose 4-phosphate(2-) ⇌ D-glyceraldehyde 3-phosphate + beta-D-fructofuranose 6-phosphate(2-)  (intracellular)
   Genes: E150_04000 or MetaCyc_GJU4_798_MONOMER

8. D-glyceraldehyde-3-phosphate:NADP+ oxidoreductase (phosphorylating), EC 1.2.1.13, 1.2.1.59
   H(+) + 3-phosphonato-D-glyceroyl phosphate(4-) + NADPH ⇌ NADP(+) + D-glyceraldehyde 3-phosphate + phosphate  (intracellular)
   Genes: E150_02680 or MetaCyc_GJU4_536_MONOMER

9. (S)-malate:NADP+ oxidoreductase, EC 1.1.1.299, 1.1.1.82
   H(+) + oxaloacetate + NADPH ⇌ NADP(+) + (S)-malate  (intracellular)
   Genes: E150_01980 or MetaCyc_GJU4_397_MONOMER

10. (S)-malate:NAD+ oxidoreductase, EC 1.1.1.299, 1.1.1.37, 1.1.1.38
   H(+) + NADH(2-) + oxaloacetate ⇌ NAD(+) + (S)-malate  (intracellular)
   Genes: E150_01980

11. (S)-malate:NAD+ oxidoreductase (decarboxylating), EC 1.1.1.38, 1.1.1.39, 1.1.1.40, 4.1.1.3
   NAD(+) + (S)-malate ⇌ NADH(2-) + CO(2) + pyruvate  (intracellular)
   Genes: MetaCyc_GJU4_397_MONOMER

12. ATP:oxaloacetate carboxy-lyase (transphosphorylating;phosphoenolpyruvate-forming), EC 4.1.1.49
   CO(2) + ADP + phosphoenolpyruvate ⇌ ATP + oxaloacetate  (intracellular)
   Genes: E150_03780 or MetaCyc_GJU4_751_MONOMER

13. phosphate:oxaloacetate carboxy-lyase (adding phosphate;phosphoenolpyruvate-forming), EC 4.1.1.31
   H(+) + oxaloacetate + phosphate ⇌ CO(2) + H2O + phosphoenolpyruvate  (intracellular)
   Genes: E150_03780

14. (S)-Malate:NADP+ oxidoreductase(oxaloacetate-decarboxylating), EC 1.1.1.38, 1.1.1.39, 1.1.1.40, 4.1.1.3
   CO(2) + pyruvate + NADPH ⇌ NADP(+) + (S)-malate  (intracellular)
   Genes: MetaCyc_GJU4_397_MONOMER

15. L-Aspartate:2-oxoglutarate aminotransferase, EC 2.6.1.1
   oxaloacetate + L-glutamate ⇌ 2-oxoglutarate + L-aspartate(1-)  (intracellular)
   Genes: MetaCyc_GJU4_672_MONOMER

16. D-Fructose-1,6-bisphosphate 1-phosphohydrolase, EC 3.1.3.11
   H2O + D-fructofuranose 1,6-bisphosphate(4-) ⇌ beta-D-fructofuranose 6-phosphate(2-) + phosphate  (intracellular)
   Genes: E150_01065

17. Sedoheptulose 1,7-bisphosphate D-glyceraldehyde-3-phosphate-lyase, EC 4.1.2.-, 4.1.2.13
   D-erythrose 4-phosphate(2-) + glycerone phosphate ⇌ sedoheptulose 1,7-bisphosphate(4-)  (intracellular)
   Genes: E150_01115

18. ATP:3-phospho-D-glycerate 1-phosphotransferase, EC 2.7.2.3
   3-phosphonato-D-glyceroyl phosphate(4-) + ADP ⇌ 3-phospho-D-glycerate + ATP  (intracellular)
   Genes: E150_03685 or MetaCyc_GJU4_733_MONOMER

Genes: E150_01115, MetaCyc_GJU4_226_MONOMER, E150_02680, E150_01715, MetaCyc_GJU4_346_MONOMER, E150_03685, MetaCyc_GJU4_733_MONOMER, E150_01980, E150_04000, MetaCyc_GJU4_798_MONOMER, E150_01105, MetaCyc_GJU4_224_MONOMER, E150_00640, MetaCyc_GJU4_125_MONOMER, MetaCyc_GJU4_536_MONOMER, E150_03780, MetaCyc_GJU4_751_MONOMER, E150_01065, MetaCyc_GJU4_397_MONOMER, MetaCyc_GJU4_672_MONOMER

Subsystem: Carbon fixation in photosynthetic organisms